Drug metabolism in Escherichia coli P0304777 12
Subsystem of AGORA2 Escherichia coli P0304777 12, a genome-scale metabolic model of Escherichia coli P0304777 12, version 2.01. It holds 185 reactions and 4 genes.

- 1-hydroxy S-ibuprofen-glucuronide + H2O → 1-hydroxy S-ibuprofen + D-glucuronate + H+ in the cytosol. 1-hydroxy S-ibuprofen beta-glucuronidase, encoded by 1116173.3.1684_56.peg.
- 1-OH-midazolam-glucuronide + H2O → 1-OH-midazolam + D-glucuronate in the cytosol. 1-OH-midazolam-glucuronide beta-glucuronidase, encoded by 1116173.3.1684_56.peg.
- 2-hydroxy-atorvastatin-acyl-glucuronide + H2O → 2-hydroxy-atorvastatin-acid / ortho-hydroxy-atorvastatin acid + D-glucuronate + H+ in the cytosol. 2-hydroxy-atorvastatin-acyl-glucuronide beta-glucuronidase, encoded by 1116173.3.1684_56.peg.
- 2-hydroxy-atorvastatin-lactone-glucuronide + H2O → 2-hydroxy-atorvastatin-lactone / ortho-hydroxy-atorvastatin lactone + D-glucuronate in the cytosol. 2-hydroxy-atorvastatin-lactone-glucuronide beta-glucuronidase, encoded by 1116173.3.1684_56.peg.
- 2-hydroxy S-ibuprofen-glucuronide + H2O → 2-hydroxy-S-ibuprofen + D-glucuronate + H+ in the cytosol. 2-hydroxy-S-ibuprofen beta-glucuronidase, encoded by 1116173.3.1684_56.peg.
- 2-Hydroxy Carbamazepine Glucuronide + H2O → 2-Hydroxycarbamazepine + D-glucuronate in the cytosol. 2-Hydroxy Carbamazepine Glucuronide beta-glucuronidase, encoded by 1116173.3.1684_56.peg.
- 2-Hydroxymetronidazole Glucuronide + H2O → 2-Hydroxymetronidazole + D-glucuronate in the cytosol. 2-Hydroxymetronidazole Glucuronide beta-glucuronidase, encoded by 1116173.3.1684_56.peg.
- 3-hydroxy S-ibuprofen-glucuronide + H2O → 3-hydroxy S-ibuprofen + D-glucuronate + H+ in the cytosol. 3-hydroxy S-ibuprofen beta-glucuronidase, encoded by 1116173.3.1684_56.peg.
- 3-Hydroxy Carbamazepine Glucuronide + H2O → 3-Hydroxycarbamazepine + D-glucuronate in the cytosol. 3-Hydroxy Carbamazepine Glucuronide beta-glucuronidase, encoded by 1116173.3.1684_56.peg.
- 3-Hydroxydesloratadine Glucuronide + H2O → 3-Hydroxydesloratadine + D-glucuronate in the cytosol. 3-Hydroxydesloratadine Glucuronide beta-glucuronidase, encoded by 1116173.3.1684_56.peg.
- 3-Hydroxy N-Desethylamiodarone Glucuronide (3-Hydroxy_MDEA_Glc) (M15) + H2O → 3-Hydroxy N-Desethylamiodarone (3-Hydroxy_MDEA) (M8) + D-glucuronate in the cytosol. 3-Hydroxy N-Desethylamiodarone Glucuronide (3-Hydroxy_MDEA_Glc) (M15) beta-glucuronidase, encoded by 1116173.3.1684_56.peg.
- 3-Hydroxymorphinan O-Glucuronide + H2O → 3-Hydroxymorphinan + D-glucuronate in the cytosol. 3-Hydroxymorphinan O-Glucuronide beta-glucuronidase, encoded by 1116173.3.1684_56.peg.
- 4-Dehydroxytempol 1-O-Glucuronide + H2O → 4-Dehydroxytempol + D-glucuronate + H+ in the cytosol. 4-Dehydroxytempol 1-O-Glucuronide beta-glucuronidase, encoded by 1116173.3.1684_56.peg.
- 4-OH-midazolam-glucuronide + H2O → 4-OH-midazolam + D-glucuronate in the cytosol. 4-OH-midazolam-glucuronide beta-glucuronidase, encoded by 1116173.3.1684_56.peg.
- 4-Hydroxydiclofenac Glucuronide + H2O → 4-Hydroxydiclofenac + D-glucuronate + H+ in the cytosol. 4-Hydroxydiclofenac Glucuronide beta-glucuronidase, encoded by 1116173.3.1684_56.peg.
- 4-Hydroxybenzyl Ketoprofen Glucuronide + H2O → 4-Hydroxybenzyl Ketoprofen + D-glucuronate + H+ in the cytosol. 4-Hydroxybenzyl Ketoprofen Glucuronide beta-glucuronidase, encoded by 1116173.3.1684_56.peg.
- 4-Hydroxy Levamisole Glucuronide + H2O → 4-Hydroxy Levamisole (M1) + D-glucuronate in the cytosol. 4-Hydroxy Levamisole Glucuronide beta-glucuronidase, encoded by 1116173.3.1684_56.peg.
- 4-Hydroxymethamphetamine Glucuronide + H2O → 4-Hydroxymethamphetamine + D-glucuronate + H+ in the cytosol. 4-Hydroxymethamphetamine Glucuronide beta-glucuronidase, encoded by 1116173.3.1684_56.peg.
- 4-Hydroxypropranolol Glucuronide + H2O → 4-Hydroxypropanolol + D-glucuronate in the cytosol. 4-Hydroxypropranolol Glucuronide beta-glucuronidase, encoded by 1116173.3.1684_56.peg.
- 4-Hydroxy Triazolam Glucuronide + H2O → 4-Hydroxytriazolam + D-glucuronate in the cytosol. 4-Hydroxy Triazolam Glucuronide beta-glucuronidase, encoded by 1116173.3.1684_56.peg.
- 4-Hydroxyvoriconazole Glucuronide + H2O → 4-Hydroxyvoriconazole + D-glucuronate + H+ in the cytosol. 4-Hydroxyvoriconazole Glucuronide beta-glucuronidase, encoded by 1116173.3.1684_56.peg.
- 5,6-Dihydro-5-fluorouracil + NADP+ ⇌ 5-Fluorouracil + H+ + NADPH in the cytosol. Dihydrouracil Dehydrogenase (NADP) (5,6-dihydro-fluorouracil), encoded by 1116173.3.2248_36.peg.
- 5-hydroxy-fluvastatin-glucuronide + H2O → 5-hydroxy-fluvastatin + D-glucuronate in the cytosol. 5-hydroxy-fluvastatin-glucuronide beta-glucuronidase, encoded by 1116173.3.1684_56.peg.
- 5-Hydroxy-Sulfapyridine-O-Glucuronide + H2O → 5-Hydroxy-Sulfapyridine + D-glucuronate + H+ in the cytosol. 5-Hydroxy-Sulfapyridine-O-Glucuronide beta-glucuronidase, encoded by 1116173.3.1684_56.peg.
- 6-beta-OH-gliclazide-glucuronide + H2O → 6-beta-OH-gliclazide + D-glucuronate in the cytosol. 6-beta-OH-gliclazide-glucuronide beta-glucuronidase, encoded by 1116173.3.1684_56.peg.
- 6-hydroxy-fluvastatin-glucuronide + H2O → 6-hydroxy-fluvastatin + D-glucuronate in the cytosol. 6-hydroxy-fluvastatin-glucuronide beta-glucuronidase, encoded by 1116173.3.1684_56.peg.
- 7-beta-OH-gliclazide-glucuronide + H2O → 7-beta-OH-gliclazide + D-glucuronate in the cytosol. 7-beta-OH-gliclazide beta-glucuronidase, encoded by 1116173.3.1684_56.peg.
- 7-hydroxy-Efavirenz Glucuronide + H2O → 7-hydroxy-Efavirenz + D-glucuronate + H+ in the cytosol. 7-hydroxy-Efavirenz Glucuronide beta-glucuronidase, encoded by 1116173.3.1684_56.peg.
- 8,14-Dihydroxyefavirenz Glucuronide + H2O → 8,14-Dihydroxyefavirenz + D-glucuronate + H+ in the cytosol. 8 14-Dihydroxyefavirenz Glucuronide beta-glucuronidase, encoded by 1116173.3.1684_56.peg.
- 8-hydroxy-Efavirenz Glucuronide + H2O → 8-hydroxy-Efavirenz + D-glucuronate + H+ in the cytosol. 8-hydroxy-Efavirenz Glucuronide beta-glucuronidase, encoded by 1116173.3.1684_56.peg.
- 5-Aminosalicylic Acid (Mesalamine) + Acetyl-CoA → N-Acetyl-5-Aminosalicylic Acid + CoA in the cytosol. 5-aminosalicylic acid acetylation, encoded by 1116173.3.4996_48.peg.
- Acetaminophen glucuronide + H2O → acetaminophen/ paracetamol + D-glucuronate in the cytosol. Acetaminophen glucuronide beta-glucuronidase, encoded by 1116173.3.1684_56.peg.
- Acetaminophen Glucuronide + H2O → acetaminophen/ paracetamol + D-glucuronate in the cytosol. Acetaminophen Glucuronide beta-glucuronidase, encoded by 1116173.3.1684_56.peg.
- Acetyl 4-Aminobenzoylglycine Glucuronide + H2O → Acetyl 4-Aminobenzoylglycine + D-glucuronate in the cytosol. Acetyl 4-Aminobenzoylglycine Glucuronide beta-glucuronidase, encoded by 1116173.3.1684_56.peg.
- O2 [periplasm] + R788 (Fostamatinib) [periplasm] → CO2 [periplasm] + H+ [cytosol] + phosphate [cytosol] + R406 [periplasm]. Glycerone Phosphate Phosphohydrolase (Fostamatinib), periplasmatic, no gene assigned.
- 4-Hydroxyalprazolam Glucuronide + H2O → 4-Hydroxyalprazolam + D-glucuronate in the cytosol. 4-Hydroxyalprazolam Glucuronide beta-glucuronidase, encoded by 1116173.3.1684_56.peg.
- Alpha-Hydroxyalprazolam Glucuronide + H2O → Alpha-Hydroxyalprazolam + D-glucuronate in the cytosol. Alpha-Hydroxyalprazolam Glucuronide beta-glucuronidase, encoded by 1116173.3.1684_56.peg.
- Desmethylalfentanil Glucuronide (AM14 Glucuronide) + H2O → Desmethylalfentanil (AM14) + D-glucuronate + H+ in the cytosol. Desmethylalfentanil Glucuronide (AM14 Glucuronide) beta-glucuronidase, encoded by 1116173.3.1684_56.peg.
- AM1c-glucuronide (cyclosporine) + H2O → AM1c (cyclosporine) + D-glucuronate in the cytosol. AM1c-glucuronide (cyclosporine) beta-glucuronidase, encoded by 1116173.3.1684_56.peg.
- N-(4-Hydroxyphenyl)Propanamide Glucuronide (AM5 Glucuronide) + H2O → N-(4-Hydroxyphenyl)Propanamide (AM5) + D-glucuronate + H+ in the cytosol. N-(4-Hydroxyphenyl)Propanamide Glucuronide (AM5 Glucuronide) beta-glucuronidase, encoded by 1116173.3.1684_56.peg.
- Desmethylnoralfentanil Glucuronide (AM6 Glucuronide) + H2O → Desmethylnoralfentanil (AM6) + D-glucuronate + H+ in the cytosol. Desmethylnoralfentanil Glucuronide (AM6 Glucuronide) beta-glucuronidase, encoded by 1116173.3.1684_56.peg.
- Carboxylamiodarone Glucuronide (M19) + H2O → Carboxylamiodarone (M12) + D-glucuronate + H+ in the cytosol. Carboxylamiodarone Glucuronide (M19) beta-glucuronidase, encoded by 1116173.3.1684_56.peg.
- Amiodarone Glucuronide (M16) + H2O → Amiodarone + D-glucuronate + H+ in the cytosol. Amiodarone Glucuronide (M16) beta-glucuronidase, encoded by 1116173.3.1684_56.peg.
- Amantadine M6 Glucuronide + H2O → Oxidation Product Of M3 M6 + D-glucuronate in the cytosol. Amantadine M6 Glucuronide beta-glucuronidase, encoded by 1116173.3.1684_56.peg.
- 4-Aminobenzoylglycine Glucuronide + H2O → 4-Aminobenzoylglycine + D-glucuronate in the cytosol. 4-Aminobenzoylglycine Glucuronide beta-glucuronidase, encoded by 1116173.3.1684_56.peg.
- atorvastatin-acyl-glucuronide / G2 → atorvastatin-lactone + D-glucuronate in the cytosol. atorvastatin-acyl-glucuronide / G2 beta-glucuronidase, encoded by 1116173.3.1684_56.peg.
- atorvastatin-ether-glucuronide -G1 + 2 H2O → atorvastatin-acid + 2 D-glucuronate in the cytosol. atorvastatin-ether-glucuronide -G1 beta-glucuronidase, encoded by 1116173.3.1684_56.peg.
- atorvastatin-lactone-ether-glucuronide / G3 + H2O → atorvastatin-lactone + D-glucuronate in the cytosol. atorvastatin-lactone-ether-glucuronide / G3 beta-glucuronidase, encoded by 1116173.3.1684_56.peg.
- Bis-(P-Hydroxy-Phenyl)-Pyridyl-2-Methane Glucuronide + H2O → (Bis-(P-Hydroxyphenyl)-Pyridyl-2-Methane + D-glucuronate + H+ in the cytosol. Bis-(P-Hydroxy-Phenyl)-Pyridyl-2-Methane Glucuronide beta-glucuronidase, encoded by 1116173.3.1684_56.peg.
- BILR M10 + H2O → BILR 355 + D-glucuronate + H+ in the cytosol. BILR M10 beta-glucuronidase, encoded by 1116173.3.1684_56.peg.
- BILR M12 + H2O → BILR M7 + D-glucuronate + H+ in the cytosol. BILR M12 beta-glucuronidase, encoded by 1116173.3.1684_56.peg.
- BILR M15 + H2O → BILR M14 + D-glucuronate + H+ in the cytosol. BILR M15 beta-glucuronidase, encoded by 1116173.3.1684_56.peg.
- BILR M16 + H2O → BILR 355 + D-glucuronate + H+ in the cytosol. BILR M16 beta-glucuronidase, encoded by 1116173.3.1684_56.peg.
- Bosentan Glucuronide + H2O → Bosentan + D-glucuronate + H+ in the cytosol. Bosentan Glucuronide beta-glucuronidase, encoded by 1116173.3.1684_56.peg.
- Benzoic Acid Glucuronide + H2O → benzoate + D-glucuronate + H+ in the cytosol. Benzoic Acid Glucuronide beta-glucuronidase, encoded by 1116173.3.1684_56.peg.
- Chloramphenicol [periplasm] + H+ [cytosol] + NADPH [cytosol] ⇌ H2O [cytosol] + NADP+ [cytosol] + Nitrosochloramphenicol [periplasm]. Chloramphenicol Microbiota nitroreduction, periplasmatic, no gene assigned.
- S-carboxy ibuprofen glucuronide + H2O → S-carboxy ibuprofen + D-glucuronate + H+ in the cytosol. S-carboxy ibuprofen beta-glucuronidase, encoded by 1116173.3.1684_56.peg.
- Carbamazepine Glucuronide + H2O → Carbamazepine + D-glucuronate in the cytosol. Carbamazepine Glucuronide beta-glucuronidase, encoded by 1116173.3.1684_56.peg.
- 4 H+ [cytosol] + 0.5 O2 [cytosol] + Ubiquinol-8 [cytosol] → H2O [cytosol] + 4 H+ [periplasm] + Ubiquinone-8 [cytosol]. Cytochrome Cbb3 oxidase (Ubiquinol), periplasmatic, no gene assigned.
- CD6168 Glucuronide + H2O → CD6168 + D-glucuronate + 2 H+ in the cytosol. CD6168 Glucuronide beta-glucuronidase, encoded by 1116173.3.1684_56.peg.
- Chloramphenicol 3-Glucuronide + H2O → Chloramphenicol + D-glucuronate in the cytosol. Chloramphenicol 3-Glucuronide beta-glucuronidase, encoded by 1116173.3.1684_56.peg.
- Carboxycelecoxib Glucuronide + H2O → Carboxycelecoxib + D-glucuronate + H+ in the cytosol. Carboxycelecoxib Glucuronide beta-glucuronidase, encoded by 1116173.3.1684_56.peg.
- Celecoxib Glucuronide + H2O → Celecoxib + D-glucuronate in the cytosol. Celecoxib Glucuronide beta-glucuronidase, encoded by 1116173.3.1684_56.peg.
- Clopidogrel Acyl-Beta-D-Glucuronide + H2O → Clopidogrel Carboxylic Acid + D-glucuronate in the cytosol. Clopidogrel Acyl-Beta-D-Glucuronide beta-glucuronidase, encoded by 1116173.3.1684_56.peg.
- cerivastatin-M1-glucuronide + H2O → cerivastatin-M1 + D-glucuronate in the cytosol. cerivastatin-M1-glucuronide beta-glucuronidase, encoded by 1116173.3.1684_56.peg.
- cerivastatin-M23-glucuronide + H2O → cerivastatin-M23 + D-glucuronate in the cytosol. cerivastatin-M23-glucuronide beta-glucuronidase, encoded by 1116173.3.1684_56.peg.
- Clonazepam [periplasm] + 3 H+ [cytosol] + 3 NADPH [cytosol] ⇌ 7-Aminoclonazepam [periplasm] + 2 H2O [cytosol] + 3 NADP+ [cytosol]. Clonazepam Microbiota nitroreduction, periplasmatic, no gene assigned.
- Deaminated Amiodarone Glucuronide (M14) + H2O → Deaminated Amiodarone (M5) + D-glucuronate in the cytosol. Deaminated Amiodarone Glucuronide (M14) beta-glucuronidase, encoded by 1116173.3.1684_56.peg.
- Diclofenac Acyl Glucuronide + H2O → Diclofenac + D-glucuronate + H+ in the cytosol. Diclofenac Acyl Glucuronide beta-glucuronidase, encoded by 1116173.3.1684_56.peg.
- Di-N-Desethylamiodarone Glucuronide Conjugate (DDEA_Glc) + H2O → Di-N-Desethylamiodarone (DDEA) + D-glucuronate in the cytosol. Di-N-Desethylamiodarone Glucuronide Conjugate (DDEA_Glc) beta-glucuronidase, encoded by 1116173.3.1684_56.peg.
- Desmethylastemozole Glucuronide + H2O → Desmethylastemizole + D-glucuronate in the cytosol. Desmethylastemozole Glucuronide beta-glucuronidase, encoded by 1116173.3.1684_56.peg.
- Digoxin 16-Glucuronide + H2O → Digoxin + D-glucuronate + H+ in the cytosol. Digoxin 16-Glucuronide beta-glucuronidase, encoded by 1116173.3.1684_56.peg.
- Deleobuvir Glucuronide + H2O → Deleobuvir + D-glucuronate + 2 H+ in the cytosol. Deleobuvir Glucuronide beta-glucuronidase, encoded by 1116173.3.1684_56.peg.
- Donepezil Metabolite M11 + H2O → 6-O-Desmethyldonepezil + D-glucuronate in the cytosol. Donepezil Metabolite M11 beta-glucuronidase, encoded by 1116173.3.1684_56.peg.
- Donepezil Metabolite M12 + H2O → 5-O-Desmethyl Donepezil + D-glucuronate in the cytosol. Donepezil Metabolite M12 beta-glucuronidase, encoded by 1116173.3.1684_56.peg.
- Donepezil Metabolite M13 + H2O → Donepezil Metabolite M9 + D-glucuronate in the cytosol. Donepezil Metabolite M13 beta-glucuronidase, encoded by 1116173.3.1684_56.peg.
- Donepezil Metabolite M14 + H2O → Donepezil Metabolite M9 + D-glucuronate in the cytosol. Donepezil Metabolite M14 beta-glucuronidase, encoded by 1116173.3.1684_56.peg.
- Etravarine Dihydroxylated Glucuronide + H2O → Etravarine Dihydroxylated (M4, M5, M6) + D-glucuronate + H+ in the cytosol. Etravarine Dihydroxylated Glucuronide beta-glucuronidase, encoded by 1116173.3.1684_56.peg.
- Dihydroxyvoriconazole Glucuronide + H2O → Dihydroxyvoriconazole + D-glucuronate + H+ in the cytosol. Dihydroxyvoriconazole Glucuronide beta-glucuronidase, encoded by 1116173.3.1684_56.peg.
- Dextrorphan O-Glucuronide + H2O → Dextrorphan + D-glucuronate + H+ in the cytosol. Dextrorphan O-Glucuronide beta-glucuronidase, encoded by 1116173.3.1684_56.peg.
- Efavirenz Glucuronide + H2O → Efavirenz + D-glucuronate + H+ in the cytosol. Efavirenz Glucuronide beta-glucuronidase, encoded by 1116173.3.1684_56.peg.
- Eltrombopag Glucuronide (M2) + H2O → Eltrombopag + D-glucuronate + H+ in the cytosol. Eltrombopag Glucuronide (M2) beta-glucuronidase, encoded by 1116173.3.1684_56.peg.
- Eltrombopag M4 (Glucuronide Conjugate) + H2O → D-glucuronate + H+ + Sb_Y (Intermediate Of M4) in the cytosol. Eltrombopag M4 (Glucuronide Conjugate) beta-glucuronidase, encoded by 1116173.3.1684_56.peg.
- 17beta-estradiol 3-glucosiduronic acid + H2O → Estradiol c + D-glucuronate + H+ in the cytosol. Estradiol-17-glucuronide beta-glucuronidase, encoded by 1116173.3.1684_56.peg.
- 16-Glucuronide-estriol + H2O → Estriol c + D-glucuronate + H+ in the cytosol. Estriol-16-glucuronide beta-glucuronidase, encoded by 1116173.3.1684_56.peg.
- estrone 3-glucosiduronic acid + H2O → Estrone cytosol + D-glucuronate + H+ in the cytosol. Estrone-3-glucuronide beta-glucuronidase, encoded by 1116173.3.1684_56.peg.
- Ezetimibe Glucuronide + H2O → Ezetimibe + D-glucuronate in the cytosol. Ezetimibe Glucuronide beta-glucuronidase, encoded by 1116173.3.1684_56.peg.
- 5-Fluorocytosine + H2O + H+ → 5-Fluorouracil + Ammonium in the cytosol. Cytosine Deaminase (5-Fluorocytosine), encoded by 1116173.3.331.peg.
- 5-Fluorocytosine + H2O + H+ → 5-Fluorouracil + Ammonium in the periplasm. Cytosine Deaminase (5-Fluorocytosine), periplasmatic, no gene assigned.
- fluvstatin-glucuronide + H2O → fluvastatin + D-glucuronate in the cytosol. fluvstatin-glucuronide beta-glucuronidase, encoded by 1116173.3.1684_56.peg.
- des-isopropyl-dihydro-fluvastatin-tetranor-glucuronide + H2O → des-isopropyl-dihydro-fluvastatin-tetranor + D-glucuronate in the cytosol. des-isopropyl-dihydro-fluvastatin-tetranor-glucuronide beta-glucuronidase, encoded by 1116173.3.1684_56.peg.
- Galantamine Glucuronide + H2O → D-glucuronate + Galantamine in the cytosol. Galantamine Glucuronide beta-glucuronidase, encoded by 1116173.3.1684_56.peg.
- Gemfibrozil 1-O-Beta-Glucuronide + H2O → D-glucuronate + Gemfibrozil + H+ in the cytosol. Gemfibrozil 1-O-Beta-Glucuronide beta-glucuronidase, encoded by 1116173.3.1684_56.peg.
- M3 Glucuronide + H2O → D-glucuronate + Gemfibrozil M3 (Benzoic Acid Metabolite) + H+ in the cytosol. M3 Glucuronide beta-glucuronidase, encoded by 1116173.3.1684_56.peg.
- M2 Glucuronide + H2O → D-glucuronate + Gemfibrozil M2 (Benzyl Alcohol Metabolite) + H+ in the cytosol. M2 Glucuronide beta-glucuronidase, encoded by 1116173.3.1684_56.peg.
- M1 Glucuronide + H2O → D-glucuronate + Gemfibrozil M1 (4-Ring Hydroxylated Metabolite) + H+ in the cytosol. M1 Glucuronide beta-glucuronidase, encoded by 1116173.3.1684_56.peg.
- glucuronide-thiomethyl-acetaminophen conjugate + H2O → D-glucuronate + thiomethyl-conjugate-acetaminophen in the cytosol. glucuronide-thiomethyl-acetaminophen conjugate beta-glucuronidase, encoded by 1116173.3.1684_56.peg.
- ATP [cytosol] + H2O [cytosol] + potassium [periplasm] → ADP [cytosol] + H+ [periplasm] + potassium [cytosol] + phosphate [cytosol]. H+/K+ Gastric/Non-Gastric P-ATPase And ABC ATPase, periplasmatic (EC 3.6.3.10, 3.6.3.12), no gene assigned.
- H2O + Hesperetin 3,7-Diglucuronide → D-glucuronate + Hesperetin 7-O-Glucuronide (Aglycone Of Hesperidin) in the cytosol. Hesperetin 3 7-Diglucuronide beta-glucuronidase, encoded by 1116173.3.1684_56.peg.
- H2O + Hesperetin 7-O-Glucuronide (Aglycone Of Hesperidin) → D-glucuronate + Hesperetin in the cytosol. Hesperetin 7-O-Glucuronide (Aglycone Of Hesperidin) beta-glucuronidase, encoded by 1116173.3.1684_56.peg.
- H2O + Hesperetin 3,7-Diglucuronide → D-glucuronate + Hesperetin 3-O-Glucuronide (Aglycone Of Hesperidin) in the cytosol. Hesperetin 3 7-Diglucuronide beta-glucuronidase, encoded by 1116173.3.1684_56.peg.
- H2O + Hesperetin 3-O-Glucuronide (Aglycone Of Hesperidin) → D-glucuronate + Hesperetin in the cytosol. Hesperetin 3-O-Glucuronide (Aglycone Of Hesperidin) beta-glucuronidase, encoded by 1116173.3.1684_56.peg.
- H2O + Hesperetin 3-O-Glucuronide 7-Sulfate → D-glucuronate + H+ + Hesperetin 7-O-Sulfate in the cytosol. Hesperetin 3-O-Glucuronide 7-Sulfate beta-glucuronidase, encoded by 1116173.3.1684_56.peg.
- H2O + Hesperetin 7-O-Glucuronide 3-Sulfate → D-glucuronate + H+ + Hesperetin 3-O-Sulfate in the cytosol. Hesperetin 7-O-Glucuronide 3-Sulfate beta-glucuronidase, encoded by 1116173.3.1684_56.peg.
- H2O + ibuprofen acyl glucuronide → D-glucuronate + H+ + ibuprofen-S in the cytosol. ibuprofen acyl glucuronide beta-glucuronidase, encoded by 1116173.3.1684_56.peg.
- H2O + Indomethacin Glucuronide → D-glucuronate + H+ + Indomethacin in the cytosol. Indomethacin Glucuronide beta-glucuronidase, encoded by 1116173.3.1684_56.peg.
- H2O + Indanyl Glucuronide M1 → D-glucuronate + H+ + Indinavir in the cytosol. Indanyl Glucuronide M1 beta-glucuronidase, encoded by 1116173.3.1684_56.peg.
- Acetyl-CoA + Isoniazid ⇌ N-Acetylisoniazid + CoA in the cytosol. 5-aminosalicylic acid acetylation, encoded by 1116173.3.4996_48.peg.
- H2O + Isosorbide 5-Mononitrate 2-Beta-D-Glucuronide → D-glucuronate + Isosorbide 5-Mononitrate in the cytosol. Isosorbide 5-Mononitrate 2-Beta-D-Glucuronide beta-glucuronidase, encoded by 1116173.3.1684_56.peg.
- H2O + Ketoprofen Glucuronide → D-glucuronate + H+ + Ketoprofen (2-(3-Benzoylphenyl)Propionic Acid) in the cytosol. Ketoprofen Glucuronide beta-glucuronidase, encoded by 1116173.3.1684_56.peg.
- H2O + Losartan-N1-glucuronide → D-glucuronate + H+ + Losartan in the cytosol. Losartan-N1-glucuronide beta-glucuronidase, encoded by 1116173.3.1684_56.peg.
- H2O + Losartan-M4 (glucuronide derivative) → D-glucuronate + H+ + Losartan-E3174/ losartan-M6 in the cytosol. Losartan-M4 (glucuronide derivative) beta-glucuronidase, encoded by 1116173.3.1684_56.peg.
- H2O + Losartan-N2-glucuronide / Losartan-M7 → D-glucuronate + H+ + Losartan in the cytosol. Losartan-N2-glucuronide / Losartan-M7 beta-glucuronidase, encoded by 1116173.3.1684_56.peg.
- H2O + Midazolam-Glucuronide → D-glucuronate + H+ + Midazolam in the cytosol. Midazolam-glucuronide beta-glucuronidase, encoded by 1116173.3.1684_56.peg.
- H2O + Midazolam Glucuronide → D-glucuronate + Midazolam in the cytosol. Midazolam Glucuronide beta-glucuronidase, encoded by 1116173.3.1684_56.peg.
- H2O + Misonidazole Glucuronide → D-glucuronate + Misonidazole in the cytosol. Misonidazole Glucuronide beta-glucuronidase, encoded by 1116173.3.1684_56.peg.
- H2O + Morphine 3-Glucuronide → D-glucuronate + H+ + Morphine in the cytosol. Morphine 3-Glucuronide beta-glucuronidase, encoded by 1116173.3.1684_56.peg.
- H2O + Morphine 6-Glucuronide → D-glucuronate + H+ + Morphine in the cytosol. Morphine 6-Glucuronide beta-glucuronidase, encoded by 1116173.3.1684_56.peg.
- H2O + Metronidazole Beta-D-Glucuronide → D-glucuronate + Metronidazole in the cytosol. Metronidazole Beta-D-Glucuronide beta-glucuronidase, encoded by 1116173.3.1684_56.peg.
- H2O + Nisoldipine (M5) Glucuronide → D-glucuronate + H+ + Nisoldipine (M5) in the cytosol. Nisoldipine (M5) Glucuronide beta-glucuronidase, encoded by 1116173.3.1684_56.peg.
- H2O + H+ + Norverapamil Glucuronide → D-glucuronate + Norverapamil in the cytosol. Norverapamil Glucuronide beta-glucuronidase, encoded by 1116173.3.1684_56.peg.
- Norverapamil [cytosol] → Norverapamil [periplasm]. beta-glucuronidase reaction product export Norverapamil, periplasmatic, no gene assigned.
- 3 H+ [periplasm] + 3 NADPH [cytosol] + Nitrazepam, Benzalin, Neozepam [periplasm] ⇌ 7-Amino Nitrozepam [periplasm] + 2 H2O [periplasm] + 3 NADP+ [cytosol]. Nitrazepam Microbiota nitroreduction, periplasmatic, no gene assigned.
- N-Hydroxylated Phenacetin Glucuronide + H2O → N-Hydroxylated Phenacetin + D-glucuronate in the cytosol. N-Hydroxylated Phenacetin Glucuronide beta-glucuronidase, encoded by 1116173.3.1684_56.peg.
- H2O + O-Desmethylepigalantamine Glucuronide → D-glucuronate + O-Desmethylepigalantamine in the cytosol. O-Desmethylepigalantamine Glucuronide beta-glucuronidase, encoded by 1116173.3.1684_56.peg.
- H2O + O-Desmethylgalantamine Glucuronide → D-glucuronate + O-Desmethylgalantamine in the cytosol. O-Desmethylgalantamine Glucuronide beta-glucuronidase, encoded by 1116173.3.1684_56.peg.
- H2O + Etravarine Monohydroxylated Glucuronide (M7) → D-glucuronate + H+ + Etravarine Monohydroxylated (M1, M2, M3) in the cytosol. Etravarine Monohydroxylated Glucuronide (M7) beta-glucuronidase, encoded by 1116173.3.1684_56.peg.
- H2O + Phenobarbital O-Glucuronide → D-glucuronate + P-Hydroxyphenobarbital in the cytosol. Phenobarbital O-Glucuronide beta-glucuronidase, encoded by 1116173.3.1684_56.peg.
- H2O + 3-(3-Hydroxyphenyl)Propionate Glucuronide → D-glucuronate + p-hydroxyphenylpropionic acid in the cytosol. 3-(3-Hydroxyphenyl)Propionate Glucuronide beta-glucuronidase, encoded by 1116173.3.1684_56.peg.
- H2O + Phenacetin Glucuronide → N-Hydroxylated Phenacetin + D-glucuronate in the cytosol. Phenacetin Glucuronide beta-glucuronidase, encoded by 1116173.3.1684_56.peg.
- H2O + Probenecid Acyl Beta-D-Glucuronide → D-glucuronate + H+ + Probenecid in the cytosol. Probenecid Acyl Beta-D-Glucuronide beta-glucuronidase, encoded by 1116173.3.1684_56.peg.
- H2O + Prontosil Glucuronide → D-glucuronate + Prontosil in the cytosol. Prontosil Glucuronide beta-glucuronidase, encoded by 1116173.3.1684_56.peg.
- H2O + Propranolol Glucuronide → D-glucuronate + Propranolol in the cytosol. Propranolol Glucuronide beta-glucuronidase, encoded by 1116173.3.1684_56.peg.
- H2O + Paroxetine Mii Glucuronide → D-glucuronate + H+ + Paroxetine Mii in the cytosol. Paroxetine Mii Glucuronide beta-glucuronidase, encoded by 1116173.3.1684_56.peg.
- H2O + Paroxetine Mi Glucuronide → D-glucuronate + H+ + Paroxetine Mi in the cytosol. Paroxetine Mi Glucuronide beta-glucuronidase, encoded by 1116173.3.1684_56.peg.
- 2 H2O + pitavastatin-glucuronide → 2 D-glucuronate + 2 H+ + pitavastatin in the cytosol. pitavastatin-glucuronide beta-glucuronidase, encoded by 1116173.3.1684_56.peg.
- H2O + pravastatin glucuronide → D-glucuronate + pravastatin in the cytosol. pravastatin glucuronide beta-glucuronidase, encoded by 1116173.3.1684_56.peg.
- H2O + Lactam N-Glucuronide Of R406 → D-glucuronate + H+ + R406 in the cytosol. Lactam N-Glucuronide Of R406 beta-glucuronidase, encoded by 1116173.3.1684_56.peg.
- H2O + Glucuronide R529 → D-glucuronate + H+ + R529 in the cytosol. Glucuronide R529 beta-glucuronidase, encoded by 1116173.3.1684_56.peg.
- H2O + regorafenib-N-ß-glucuronide → D-glucuronate + H+ + Regorafenib in the cytosol. Regorafenib-glucuronide beta-glucuronidase, encoded by 1116173.3.1684_56.peg.
- H2O + Repaglinide Acyl-Beta-D-Glucuronide → D-glucuronate + H+ + Repaglinide in the cytosol. Repaglinide Acyl-Beta-D-Glucuronide beta-glucuronidase, encoded by 1116173.3.1684_56.peg.
- H2O + SKF 104557 Carbamyl Glucuronide → CO2 + D-glucuronate + H+ + SKF 104557 (N-Despropyl Ropinirole) in the cytosol. SKF 104557 Carbamyl Glucuronide beta-glucuronidase, encoded by 1116173.3.1684_56.peg.
- H2O + SKF 96990 Glucuronide → D-glucuronate + SKF 96990 in the cytosol. SKF 96990 Glucuronide beta-glucuronidase, encoded by 1116173.3.1684_56.peg.
- H2O + SKF 89124 Glucuronide → D-glucuronate + Hydroxy Ropinirole in the cytosol. SKF 89124 Glucuronide beta-glucuronidase, encoded by 1116173.3.1684_56.peg.
- 2 H2O + rosuvastatin-glucuronide → 2 D-glucuronate + 2 H+ + rosuvastatin in the cytosol. rosuvastatin-glucuronide beta-glucuronidase, encoded by 1116173.3.1684_56.peg.
- R-6-Hydroxywarfarin Glucuronate + H2O → R-6-Hydroxywarfarin + D-glucuronate + 2 H+ in the cytosol. R-6-Hydroxywarfarin Glucuronate beta-glucuronidase, encoded by 1116173.3.1684_56.peg.
- R-7-Hydroxy Warfarin Glucuronate + H2O → R-7-Hydroxywarfarin + D-glucuronate + 2 H+ in the cytosol. R-7-Hydroxy Warfarin Glucuronate beta-glucuronidase, encoded by 1116173.3.1684_56.peg.
- R-8-Hydroxywarfarin Glucuronate + H2O → R-8-Hydroxywarfarin + D-glucuronate + 2 H+ in the cytosol. R-8-Hydroxywarfarin Glucuronate beta-glucuronidase, encoded by 1116173.3.1684_56.peg.
- H2O + SCH 488128 → Ezetimibe + D-glucuronate in the cytosol. SCH 488128 beta-glucuronidase, encoded by 1116173.3.1684_56.peg.
- H2O + SCH 57871 Glucuronide → D-glucuronate + SCH 57871 in the cytosol. SCH 57871 Glucuronide beta-glucuronidase, encoded by 1116173.3.1684_56.peg.
- 2-Demethylmenaquinol 8 [cytosol] + selenate [periplasm] → 2-Demethylmenaquinone 8 [cytosol] + H2O [periplasm] + selenite [periplasm]. Selenate reductase (2-demethylmenaquinone), periplasmatic, no gene assigned.
- Menaquinol 8 [cytosol] + selenate [periplasm] → H2O [periplasm] + Menaquinone 8 [cytosol] + selenite [periplasm]. Selenate reductase (Menaquinol), periplasmatic, no gene assigned.
- H2O + Nw 1689 Acyl Glucuronide → D-glucuronate + H+ + Nw 1689 (N-Dealkylated Safinamide) in the cytosol. Nw 1689 Acyl Glucuronide beta-glucuronidase, encoded by 1116173.3.1684_56.peg.
- H2O + Sulfathiazole Glucuronide → D-glucuronate + Sulfathiazole in the cytosol. Sulfathiazole Glucuronide beta-glucuronidase, encoded by 1116173.3.1684_56.peg.
- H2O + simvastatin-acyl-glucuronide → D-glucuronate + H+ + simvastatin dihydroxy acid form in the cytosol. simvastatin-acyl-glucuronide beta-glucuronidase, encoded by 1116173.3.1684_56.peg.
- H2O + 2-Sulfamoylacetylphenol Glucuronide → D-glucuronate + H+ + 2-Sulfamoylacetylphenol in the cytosol. 2-Sulfamoylacetylphenol Glucuronide beta-glucuronidase, encoded by 1116173.3.1684_56.peg.
- H2O + SN38 glucuronide → D-glucuronate + H+ + SN-38 in the cytosol. SN38 glucuronide beta-glucuronidase, encoded by 1116173.3.1684_56.peg.
- H2O + Sulfinpyrazone Glucuronide → D-glucuronate + Sulfinpyrazone in the cytosol. Sulfinpyrazone Glucuronide beta-glucuronidase, encoded by 1116173.3.1684_56.peg.
- H2O + Sulfinpyrazone Sulfone Glucuronide → D-glucuronate + Sulfinpyrazone Sulfone in the cytosol. Sulfinpyrazone Sulfone Glucuronide beta-glucuronidase, encoded by 1116173.3.1684_56.peg.
- H2O + Sitagliptin M3 (Ether Glucuronide Conjugate Of A Hydroxylated Derivative) → D-glucuronate + Sitagliptin in the cytosol. Sitagliptin M3 (Ether Glucuronide Conjugate Of A Hydroxylated Derivative) beta-glucuronidase, encoded by 1116173.3.1684_56.peg.
- H2O + H+ + Sitagliptin M4 (N-Carbomyl Glucuronide Conjugate) → CO2 + D-glucuronate + Sitagliptin in the cytosol. Sitagliptin M4 (N-Carbomyl Glucuronide Conjugate) beta-glucuronidase, encoded by 1116173.3.1684_56.peg.
- S-4-Hydroxywarfarin Glucuronate + H2O → S-4-Hydroxywarfarin + D-glucuronate + 2 H+ in the cytosol. S-4-Hydroxywarfarin Glucuronate beta-glucuronidase, encoded by 1116173.3.1684_56.peg.
- S-6-Hydroxywarfarin Glucuronate + H2O → S-6-Hydroxywarfarin + D-glucuronate + 2 H+ in the cytosol. S-6-Hydroxywarfarin Glucuronate beta-glucuronidase, encoded by 1116173.3.1684_56.peg.
- H2O + N-(2-Methyl-3-Chlorophenyl)-Anthranilic Acid → D-glucuronate + H+ + Tolfenamic Acid in the cytosol. N-(2-Methyl-3-Chlorophenyl)-Anthranilic Acid beta-glucuronidase, encoded by 1116173.3.1684_56.peg.
- H2O + Troglitazone Glucuronide → D-glucuronate + Troglitazone in the cytosol. Troglitazone Glucuronide beta-glucuronidase, encoded by 1116173.3.1684_56.peg.
- 2 H+ [periplasm] + NADH [cytosol] + NADP+ [cytosol] → 2 H+ [cytosol] + NAD+ [cytosol] + NADPH [cytosol]. NAD(P) transhydrogenase, periplasmatic (EC 1.6.1.1), no gene assigned.
- H2O + N-(2-Hydroxymethyl-3-Chlorophenyl)-Anthranilic Acid → D-glucuronate + H+ + Tolfenamic Acid 2 in the cytosol. N-(2-Hydroxymethyl-3-Chlorophenyl)-Anthranilic Acid beta-glucuronidase, encoded by 1116173.3.1684_56.peg.
- H2O + N-(2-Hydroxymethyl-3-Chloro-4-Hydroxyphenyl)-Anthranilic Acid → D-glucuronate + H+ + Tolfenamic Acid 2A in the cytosol. N-(2-Hydroxymethyl-3-Chloro-4-Hydroxyphenyl)-Anthranilic Acid beta-glucuronidase, encoded by 1116173.3.1684_56.peg.
- H2O + N-(2-Formyl-3-Chlorophenyl) Anthranilic Acid → D-glucuronate + H+ + Tolfenamic Acid 3 in the cytosol. N-(2-Formyl-3-Chlorophenyl) Anthranilic Acid beta-glucuronidase, encoded by 1116173.3.1684_56.peg.
- H2O + Tolfenamic Acid M4A → D-glucuronate + H+ + Tolfenamic Acid 1A in the cytosol. Tolfenamic Acid M4A beta-glucuronidase, encoded by 1116173.3.1684_56.peg.
- H2O + N-(2-Methyl-3- Chloro-4-Hydroxyphenyl)-Anthranilic Acid → D-glucuronate + H+ + Tolfenamic Acid 1A in the cytosol. N-(2-Methyl-3- Chloro-4-Hydroxyphenyl)-Anthranilic Acid beta-glucuronidase, encoded by 1116173.3.1684_56.peg.
- H2O + Tolfenamic Acid M5A → D-glucuronate + Tolfenamic Acid 1B in the cytosol. Tolfenamic Acid M5A beta-glucuronidase, encoded by 1116173.3.1684_56.peg.
- H2O + Tolfenamic Acid M5B → D-glucuronate + N-(2-Methyl-3-Chloro-5-Hydroxyphenyl)-Anthranilic Acid in the cytosol. Tolfenamic Acid M5B beta-glucuronidase, encoded by 1116173.3.1684_56.peg.
- H2O + N-(2-Methyl-3-Chloro-5-Hydroxyphenyl)-Anthranilic Acid → D-glucuronate + H+ + Tolfenamic Acid 1B in the cytosol. N-(2-Methyl-3-Chloro-5-Hydroxyphenyl)-Anthranilic Acid beta-glucuronidase, encoded by 1116173.3.1684_56.peg.
- H2O + N-(2-Carboxy-3-Chlorophenyl)-Anthranilic Acid → D-glucuronate + H+ + Tolfenamic Acid 4 in the cytosol. N-(2-Carboxy-3-Chlorophenyl)-Anthranilic Acid beta-glucuronidase, encoded by 1116173.3.1684_56.peg.
- H2O + N-(2-Methyl-3-Chloro-4-Metoxyphenyl)-Anthranilic Acid → D-glucuronate + H+ + Tolfenamic Acid 1X in the cytosol. N-(2-Methyl-3-Chloro-4-Metoxyphenyl)-Anthranilic Acid beta-glucuronidase, encoded by 1116173.3.1684_56.peg.
- H2O + Telmisartan Glucuronide → D-glucuronate + H+ + Telmisartan in the cytosol. Telmisartan Glucuronide beta-glucuronidase, encoded by 1116173.3.1684_56.peg.
- H2O + Tolcapone N-Acetyl Amino Glucuronide → D-glucuronate + Tolcapone N-Acetyl Amino Metabolite in the cytosol. Tolcapone N-Acetyl Amino Glucuronide beta-glucuronidase, encoded by 1116173.3.1684_56.peg.
- H2O + Tolcapone Amine Glucuronide → D-glucuronate + Tolcapone Amine Derivative in the cytosol. Tolcapone Amine Glucuronide beta-glucuronidase, encoded by 1116173.3.1684_56.peg.
- H2O + Tolcapone 3-Beta-D-Glucuronide → D-glucuronate + Tolcapone in the cytosol. Tolcapone 3-Beta-D-Glucuronide beta-glucuronidase, encoded by 1116173.3.1684_56.peg.
- H2O + Tempol 1-O-Glucuronide And 4-O-Glucoside → D-glucuronate + H+ + Tempol 4-O-Glucoside in the cytosol. Tempol 1-O-Glucuronide And 4-O-Glucoside beta-glucuronidase, encoded by 1116173.3.1684_56.peg.
- H2O + Tempol 4-O-Glucuronide → D-glucuronate + H+ + Tempol Hydroxylamine in the cytosol. Tempol 4-O-Glucuronide beta-glucuronidase, encoded by 1116173.3.1684_56.peg.
- H2O + thiomethyl-sulphoxide-acetaminophen-glucuronide → D-glucuronate + thiomethyl-sulphoxide-conjugate-acetaminophen in the cytosol. thiomethyl-sulphoxide-acetaminophen-glucuronide beta-glucuronidase, encoded by 1116173.3.1684_56.peg.
- 2 S-Adenosyl-L-homocysteine + Eltrombopag M3 (Glucuronide Conjugate) + 4 H+ + 2 NADH → 2 S-Adenosyl-L-methionine + D-glucuronate + 2 NAD+ + Sb-611855 (Intermediate Of M3) in the cytosol. Eltrombopag M3 (Glucuronide Conjugate) beta-glucuronidase, encoded by 1116173.3.1684_56.peg.
- S-Adenosyl-L-methionine + glucuronide-conjugate of 3-methoxy-acetaminophen + H2O → 3-methoxy-acetaminophen + S-Adenosyl-L-homocysteine + D-glucuronate + H+ in the cytosol. glucuronide-conjugate of 3-methoxy-acetaminophen beta-glucuronidase, encoded by 1116173.3.1684_56.peg.

Genes: 1116173.3.1684_56.peg, 1116173.3.2248_36.peg, 1116173.3.4996_48.peg, 1116173.3.331.peg